KBase model GCF_000021045.1: Sulfur metabolism
Organism: Azotobacter vinelandii DJ
5 reactions and 8 genes.
The model file names no subsystems; reactions are grouped by the subsystem or pathway that their identifiers have in BiGG, VMH, KEGG or MetaCyc, so a group may be only a fragment of its pathway.

1. AMP,sulfite:thioredoxin-disulfide oxidoreductase(adenosine-5'-phosphosulfate-forming) (rxn05256_c0), EC 1.8.4.10
   APS + trdrd → AMP + H+ + Sulfite + trdox  (cytosol)
   Genes: AVIN_RS10565
   KEGG R07176

2. thiosulfate:cyanide sulfurtranserase (rxn01416_c0), EC 2.8.1.1
   HCN + H2S2O3 ⇌ H+ + Sulfite + Thiocyanate  (cytosol)
   Genes: AVIN_RS21395
   KEGG R01931

3. hydrogen-sulfide:NADP+ oxidoreductase (rxn00623_c0), EC 1.8.1.2, 1.8.2.2
   3 H2O + 3 NADP + H2S ⇌ 3 NADPH + 3 H+ + Sulfite  (cytosol)
   Genes: AVIN_RS12560
   KEGG R00858

4. adenosine 3',5'-bisphosphate,sulfite:oxidized-thioredoxin oxidoreductase (3'-phosphoadenosine-5'-phosphosulfate -forming) (rxn05239_c0), EC 1.8.4.8
   3-phosphoadenylylsulfate + trdrd → Adenosine 3-5-bisphosphate + H+ + Sulfite + trdox  (cytosol)
   Genes: AVIN_RS10565
   KEGG R02021

5. FMNH2-dependent monooxygenase (methanesulfonate) (rxn08468_c0), EC 1.14.14.34
   O2 + FMNH2 + methanesulfonate → H2O + FMN + Formaldehyde + H+ + Sulfite  (cytosol)
   Genes: AVIN_RS13940 and AVIN_RS14320 and AVIN_RS19995 and AVIN_RS01785 and AVIN_RS10005

Genes: AVIN_RS10565, AVIN_RS21395, AVIN_RS13940, AVIN_RS14320, AVIN_RS19995, AVIN_RS01785, AVIN_RS10005, AVIN_RS12560